A KEGG organism pathway
Organism: Nocardioides sp. JS614 (Prokaryotes > Bacteria > Actinomycetota > Nocardioides) (part 4 of 9)
Derived from the reference map by orthology, which does not show that the pathway is active here.

## Reaction sequence 50 (genes listed for only part of it)
Step 6: 2-C-Methyl-D-erythritol 2,4-cyclodiphosphate <=> 1-Hydroxy-2-methyl-2-butenyl 4-diphosphate. 2-C-Methyl-D-erythritol 2,4-cyclodiphosphate + 2 Reduced ferredoxin <=> 1-Hydroxy-2-methyl-2-butenyl 4-diphosphate + H2O + 2 Oxidized ferredoxin (R08689, EC 1.17.7.1). Catalysed by (E)-4-hydroxy-3-methylbut-2-enyl-diphosphate synthase: Noca_3202. Alternatively: 1-Hydroxy-2-methyl-2-butenyl 4-diphosphate + H2O + Oxidized flavodoxin <=> 2-C-Methyl-D-erythritol 2,4-cyclodiphosphate + Reduced flavodoxin (R10859, EC 1.17.7.3). Catalysed by (E)-4-hydroxy-3-methylbut-2-enyl-diphosphate synthase: Noca_3202.
Step 7: 1-Hydroxy-2-methyl-2-butenyl 4-diphosphate <=> Isopentenyl diphosphate. 1-Hydroxy-2-methyl-2-butenyl 4-diphosphate + 2 Reduced ferredoxin + 2 H+ <=> Isopentenyl diphosphate + 2 Oxidized ferredoxin + H2O (R05884, EC 1.17.7.4). Catalysed by 4-hydroxy-3-methylbut-2-en-1-yl diphosphate reductase: Noca_1075.
Step 8: Isopentenyl diphosphate <=> Dimethylallyl diphosphate. Reaction R01123. No gene is listed for this step.

## Reaction sequence 51 (genes listed for only part of it)
Step 1: Chorismate <=> Isochorismate (R01717, EC 5.4.4.2). Catalysed by menaquinone-specific isochorismate synthase: Noca_0516.
Step 2: Isochorismate <=> 2-Succinyl-5-enolpyruvyl-6-hydroxy-3-cyclohexene-1-carboxylate. Isochorismate + 2-Oxoglutarate <=> 2-Succinyl-5-enolpyruvyl-6-hydroxy-3-cyclohexene-1-carboxylate + CO2 (R08165, EC 2.2.1.9). Catalysed by 2-succinyl-5-enolpyruvyl-6-hydroxy-3-cyclohexene-1-carboxylate synthase: Noca_0510.
Step 3: 2-Succinyl-5-enolpyruvyl-6-hydroxy-3-cyclohexene-1-carboxylate <=> (1R,6R)-6-Hydroxy-2-succinylcyclohexa-2,4-diene-1-carboxylate. Reaction R08166. No gene is listed for this step.
Step 4: (1R,6R)-6-Hydroxy-2-succinylcyclohexa-2,4-diene-1-carboxylate <=> 2-Succinylbenzoate. 2-Succinylbenzoate + H2O <=> (1R,6R)-6-Hydroxy-2-succinylcyclohexa-2,4-diene-1-carboxylate (R04031, EC 4.2.1.113). Catalysed by o-succinylbenzoate synthase: Noca_0509.
Step 5: 2-Succinylbenzoate <=> 2-Succinylbenzoyl-CoA. ATP + 2-Succinylbenzoate + CoA <=> AMP + Diphosphate + 2-Succinylbenzoyl-CoA (R04030, EC 6.2.1.26). Catalysed by o-succinylbenzoate---CoA ligase: Noca_0508.
Step 6: 2-Succinylbenzoyl-CoA <=> 1,4-Dihydroxy-2-naphthoyl-CoA. 2-Succinylbenzoyl-CoA <=> 1,4-Dihydroxy-2-naphthoyl-CoA + H2O (R07263, EC 4.1.3.36). Catalysed by naphthoate synthase: Noca_0258.
Step 7: 1,4-Dihydroxy-2-naphthoyl-CoA <=> 1,4-Dihydroxy-2-naphthoate. Reaction R07262. No gene is listed for this step.
Step 8: 1,4-Dihydroxy-2-naphthoate + all-trans-Polyprenyl diphosphate <=> Demethylmenaquinol. all-trans-Polyprenyl diphosphate + 1,4-Dihydroxy-2-naphthoate <=> Demethylmenaquinol + Diphosphate + CO2 (R10757, EC 2.5.1.74). Catalysed by 1,4-dihydroxy-2-naphthoate polyprenyltransferase: Noca_0507.
Step 9: Demethylmenaquinol <=> Menaquinol. Demethylmenaquinol + S-Adenosyl-L-methionine <=> Menaquinol + S-Adenosyl-L-homocysteine (R09736, EC 2.1.1.163). Catalysed by demethylmenaquinone methyltransferase / 2-methoxy-6-polyprenyl-1,4-benzoquinol methylase: Noca_0519.

## Reaction sequence 52 (genes listed for only part of it)
Step 1: GTP <=> Formamidopyrimidine nucleoside triphosphate. Reaction R00428 (Noca_0445, Noca_3354, Noca_4850), as in step 1 of reaction sequence 44.
Step 2: Formamidopyrimidine nucleoside triphosphate <=> 2,5-Diaminopyrimidine nucleoside triphosphate. Reaction R05046 (Noca_0445, Noca_3354, Noca_4850), as in step 2 of reaction sequence 44.
Step 3: 2,5-Diaminopyrimidine nucleoside triphosphate <=> 2,5-Diamino-6-(5'-triphosphoryl-3',4'-trihydroxy-2'-oxopentyl)-amino-4-oxopyrimidine. Reaction R05048 (Noca_0445, Noca_3354, Noca_4850), as in step 3 of reaction sequence 44.
Step 4: 2,5-Diamino-6-(5'-triphosphoryl-3',4'-trihydroxy-2'-oxopentyl)-amino-4-oxopyrimidine <=> 7,8-Dihydroneopterin 3'-triphosphate. Reaction R04639 (Noca_0445, Noca_3354, Noca_4850), as in step 4 of reaction sequence 44.
Step 5: 7,8-Dihydroneopterin 3'-triphosphate <=> 6-Carboxy-5,6,7,8-tetrahydropterin. 7,8-Dihydroneopterin 3'-triphosphate + H2O <=> 6-Carboxy-5,6,7,8-tetrahydropterin + Acetaldehyde + Triphosphate (R09959, EC 4.1.2.50). Catalysed by 6-pyruvoyltetrahydropterin/6-carboxytetrahydropterin synthase: Noca_1099.
Step 6: 6-Carboxy-5,6,7,8-tetrahydropterin <=> 7-Carboxy-7-carbaguanine. 6-Carboxy-5,6,7,8-tetrahydropterin <=> 7-Carboxy-7-carbaguanine + Ammonia (R10002, EC 4.3.99.3). Catalysed by 7-carboxy-7-deazaguanine synthase: Noca_1098.
Step 7: 7-Carboxy-7-carbaguanine <=> 7-Cyano-7-carbaguanine. 2 ATP + Ammonia + 7-Carboxy-7-carbaguanine <=> 2 AMP + 2 Diphosphate + 7-Cyano-7-carbaguanine (R09978, EC 6.3.4.20). Catalysed by 7-cyano-7-deazaguanine synthase: Noca_1097.
Step 8: 7-Cyano-7-carbaguanine <=> 7-Aminomethyl-7-carbaguanine. Reaction R07605. No gene is listed for this step.

## Reaction sequence 53 (genes listed for only part of it)
Step 1: Phosphoenolpyruvate + D-Erythrose 4-phosphate <=> 2-Dehydro-3-deoxy-D-arabino-heptonate 7-phosphate. Phosphoenolpyruvate + D-Erythrose 4-phosphate + H2O <=> 2-Dehydro-3-deoxy-D-arabino-heptonate 7-phosphate + Orthophosphate (R01826, EC 2.5.1.54). Catalysed by 3-deoxy-7-phosphoheptulonate synthase: Noca_3096; 3-deoxy-7-phosphoheptulonate synthase: Noca_3092.
Step 2: 2-Dehydro-3-deoxy-D-arabino-heptonate 7-phosphate <=> 3-Dehydroquinate. 2-Dehydro-3-deoxy-D-arabino-heptonate 7-phosphate <=> 3-Dehydroquinate + Orthophosphate (R03083, EC 4.2.3.4). Catalysed by 3-dehydroquinate synthase: Noca_2414.
Step 3: 3-Dehydroquinate <=> 3-Dehydroshikimate. 3-Dehydroquinate <=> 3-Dehydroshikimate + H2O (R03084, EC 4.2.1.10). Catalysed by 3-dehydroquinate dehydratase II: Noca_2415.
Step 4: 3-Dehydroshikimate <=> Shikimate. Reaction R02413. No gene is listed for this step.
Step 5: Shikimate <=> Shikimate 3-phosphate. ATP + Shikimate <=> ADP + Shikimate 3-phosphate (R02412, EC 2.7.1.71). Catalysed by shikimate kinase: Noca_2413.
Step 6: Shikimate 3-phosphate <=> 5-O-(1-Carboxyvinyl)-3-phosphoshikimate. Phosphoenolpyruvate + Shikimate 3-phosphate <=> Orthophosphate + 5-O-(1-Carboxyvinyl)-3-phosphoshikimate (R03460, EC 2.5.1.19). Catalysed by 3-phosphoshikimate 1-carboxyvinyltransferase: Noca_1700.
Step 7: 5-O-(1-Carboxyvinyl)-3-phosphoshikimate <=> Chorismate. 5-O-(1-Carboxyvinyl)-3-phosphoshikimate <=> Chorismate + Orthophosphate (R01714, EC 4.2.3.5). Catalysed by chorismate synthase: Noca_2412.

## Reaction sequence 54
Step 1: Chorismate <=> Anthranilate. Chorismate + Ammonia <=> Anthranilate + Pyruvate + H2O (R00985, EC 4.1.3.27). Catalysed by anthranilate synthase component II: Noca_4528. Alternatively: Chorismate + L-Glutamine <=> Anthranilate + Pyruvate + L-Glutamate (R00986, EC 4.1.3.27). Catalysed by anthranilate synthase component II: Noca_4528.
Step 2: Anthranilate <=> N-(5-Phospho-D-ribosyl)anthranilate. N-(5-Phospho-D-ribosyl)anthranilate + Diphosphate <=> Anthranilate + 5-Phospho-alpha-D-ribose 1-diphosphate (R01073, EC 2.4.2.18). Catalysed by anthranilate phosphoribosyltransferase: Noca_3131.
Step 3: N-(5-Phospho-D-ribosyl)anthranilate <=> 1-(2-Carboxyphenylamino)-1-deoxy-D-ribulose 5-phosphate (R03509, EC 5.3.1.24). Catalysed by phosphoribosyl isomerase A: Noca_3040.
Step 4: 1-(2-Carboxyphenylamino)-1-deoxy-D-ribulose 5-phosphate <=> Indoleglycerol phosphate. 1-(2-Carboxyphenylamino)-1-deoxy-D-ribulose 5-phosphate <=> Indoleglycerol phosphate + CO2 + H2O (R03508, EC 4.1.1.48). Catalysed by indole-3-glycerol phosphate synthase: Noca_3027.
Step 5: Indoleglycerol phosphate <=> L-Tryptophan. L-Serine + Indoleglycerol phosphate <=> L-Tryptophan + D-Glyceraldehyde 3-phosphate + H2O (R02722, EC 4.2.1.20). Catalysed by tryptophan synthase alpha chain: Noca_3025; tryptophan synthase beta chain: Noca_3026; tryptophan synthase beta chain: Noca_3949.

## Reaction sequence 55 (genes listed for only part of it)
Step 1: Glycine <=> L-Serine. Reaction R00945 (Noca_2352), as in step 1 of reaction sequence 24.
Step 2: L-Serine <=> Hydroxypyruvate. L-Serine + Glyoxylate <=> Hydroxypyruvate + Glycine (R00588, EC 2.6.1.45). Catalysed by alanine-glyoxylate transaminase / serine-glyoxylate transaminase / serine-pyruvate transaminase: Noca_3274.
Step 3: Hydroxypyruvate <=> D-Glycerate. Reaction R01388. No gene is listed for this step.
Step 4: D-Glycerate <=> 2-Phospho-D-glycerate. D-Glycerate + ATP <=> 2-Phospho-D-glycerate + ADP (R08572, EC 2.7.1.165). Catalysed by glycerate 2-kinase: Noca_1163, Noca_3147.
Step 5: 2-Phospho-D-glycerate <=> Phosphoenolpyruvate. Reaction R00658 (Noca_0928), as in step 2 of reaction sequence 9.
Step 6: Phosphoenolpyruvate <=> Oxaloacetate. Reaction R00345. No gene is listed for this step.
Step 7: Oxaloacetate <=> (S)-Malate. Reaction R00342 (Noca_3578), as in step 10 of reaction sequence 2.
Step 8: (S)-Malate <=> L-Malyl-CoA. Reaction R01256. No gene is listed for this step.
Step 9: L-Malyl-CoA <=> Glyoxylate. Reaction R00473 (Noca_4393), as in step 10 of reaction sequence 49.
Step 10: Glyoxylate <=> Glycine. Reaction R00588 (Noca_3274), as in step 2 of reaction sequence 55.

## Reaction sequence 56
Step 1: L-Glutamine <=> Carbamoyl phosphate. 2 ATP + L-Glutamine + HCO3- + H2O <=> 2 ADP + Orthophosphate + L-Glutamate + Carbamoyl phosphate (R00575, EC 6.3.5.5). Catalysed by carbamoyl-phosphate synthase large subunit: Noca_2431; carbamoyl-phosphate synthase small subunit: Noca_2430.
Step 2: Carbamoyl phosphate <=> N-Carbamoyl-L-aspartate. Carbamoyl phosphate + L-Aspartate <=> Orthophosphate + N-Carbamoyl-L-aspartate (R01397, EC 2.1.3.2). Catalysed by aspartate carbamoyltransferase catalytic subunit: Noca_1033, Noca_1631, Noca_2428.
Step 3: N-Carbamoyl-L-aspartate <=> (S)-Dihydroorotate. (S)-Dihydroorotate + H2O <=> N-Carbamoyl-L-aspartate (R01993, EC 3.5.2.3). Catalysed by dihydroorotase: Noca_2429.
Step 4: (S)-Dihydroorotate <=> Orotate. (S)-Dihydroorotate + Quinone <=> Orotate + Hydroquinone (R01868, EC 1.3.5.2). Catalysed by dihydroorotate dehydrogenase: Noca_2432.
Step 5: Orotate + 5-Phospho-alpha-D-ribose 1-diphosphate <=> Orotidine 5'-phosphate. Orotidine 5'-phosphate + Diphosphate <=> Orotate + 5-Phospho-alpha-D-ribose 1-diphosphate (R01870, EC 2.4.2.10). Catalysed by orotate phosphoribosyltransferase: Noca_4354.
Step 6: Orotidine 5'-phosphate <=> UMP. Orotidine 5'-phosphate <=> UMP + CO2 (R00965, EC 4.1.1.23). Catalysed by orotidine-5'-phosphate decarboxylase: Noca_2433.

## Reaction sequence 57
Step 1: 5-Amino-6-(1-D-ribitylamino)uracil <=> 5-Amino-5-(4-hydroxybenzyl)-6-(D-ribitylimino)-5,6-dihydrouracil. 5-Amino-6-(1-D-ribitylamino)uracil + L-Tyrosine + S-Adenosyl-L-methionine <=> 5-Amino-5-(4-hydroxybenzyl)-6-(D-ribitylimino)-5,6-dihydrouracil + Iminoglycine + L-Methionine + 5'-Deoxyadenosine (R12161, EC 2.5.1.147). Catalysed by FO synthase: Noca_0814, Noca_0863, Noca_3619.
Step 2: 5-Amino-5-(4-hydroxybenzyl)-6-(D-ribitylimino)-5,6-dihydrouracil <=> 7,8-Didemethyl-8-hydroxy-5-deazariboflavin. 5-Amino-5-(4-hydroxybenzyl)-6-(D-ribitylimino)-5,6-dihydrouracil + S-Adenosyl-L-methionine <=> 7,8-Didemethyl-8-hydroxy-5-deazariboflavin + Ammonia + L-Methionine + 5'-Deoxyadenosine (R12162, EC 4.3.1.32). Catalysed by FO synthase: Noca_0814, Noca_0863, Noca_3619.
Step 3: New starting compound: (2S)-2-Phospholactate <=> (2S)-Lactyl-2-diphospho-5'-guanosine. (2S)-2-Phospholactate + GTP <=> (2S)-Lactyl-2-diphospho-5'-guanosine + Diphosphate (R09397, EC 2.7.7.68). Catalysed by 2-phospho-L-lactate/phosphoenolpyruvate guanylyltransferase: Noca_0815, Noca_0865, Noca_3295.
Step 4: (2S)-Lactyl-2-diphospho-5'-guanosine + 7,8-Didemethyl-8-hydroxy-5-deazariboflavin <=> Coenzyme F420-0. 7,8-Didemethyl-8-hydroxy-5-deazariboflavin + (2S)-Lactyl-2-diphospho-5'-guanosine <=> Coenzyme F420-0 + GMP (R09398, EC 2.7.8.28). Catalysed by LPPG:FO 2-phospho-L-lactate transferase: Noca_1410.
Step 5: Coenzyme F420-0 <=> Coenzyme F420-1. Coenzyme F420-0 + GTP + L-Glutamate <=> Coenzyme F420-1 + GDP + Orthophosphate (R09399, EC 6.3.2.31). Catalysed by coenzyme F420-0:L-glutamate ligase / coenzyme F420-1:gamma-L-glutamate ligase: Noca_1409.
Step 6: Coenzyme F420-1 <=> Coenzyme F420. Coenzyme F420-1 + GTP + L-Glutamate <=> Coenzyme F420 + GDP + Orthophosphate (R09400, EC 6.3.2.34). Catalysed by coenzyme F420-0:L-glutamate ligase / coenzyme F420-1:gamma-L-glutamate ligase: Noca_1409.

## Reaction sequence 58 (genes listed for only part of it)
Step 1: trans-Cinnamate <=> cis-3-(3-Carboxyethenyl)-3,5-cyclohexadiene-1,2-diol. trans-Cinnamate + Oxygen + NADH + H+ <=> cis-3-(3-Carboxyethenyl)-3,5-cyclohexadiene-1,2-diol + NAD+ (R06783, EC 1.14.12.19). Catalysed by 3-phenylpropionate/trans-cinnamate dioxygenase ferredoxin reductase component: Noca_0832, Noca_2134, Noca_3355, Noca_4282, Noca_4849; 3-phenylpropionate/trans-cinnamate dioxygenase ferredoxin component: Noca_2552, Noca_4280.
Step 2: cis-3-(3-Carboxyethenyl)-3,5-cyclohexadiene-1,2-diol <=> trans-2,3-Dihydroxycinnamate. Reaction R06785. No gene is listed for this step.
Step 3: From the substrate of step 1: trans-Cinnamate <=> trans-3-Hydroxycinnamate. Reaction R06781. No gene is listed for this step.
Step 4: trans-3-Hydroxycinnamate <=> trans-2,3-Dihydroxycinnamate. trans-3-Hydroxycinnamate + Oxygen + NADH + H+ <=> trans-2,3-Dihydroxycinnamate + H2O + NAD+ (R06787, EC 1.14.13.127). Catalysed by 3-(3-hydroxy-phenyl)propionate hydroxylase: Noca_0653.
Step 5: trans-2,3-Dihydroxycinnamate <=> 2-Hydroxy-6-ketononatrienedioate. Reaction R06788. No gene is listed for this step.
Step 6: 2-Hydroxy-6-ketononatrienedioate <=> 2-Hydroxy-2,4-pentadienoate. 2-Hydroxy-6-ketononatrienedioate + H2O <=> 2-Hydroxy-2,4-pentadienoate + Fumarate (R06789, EC 3.7.1.14). Catalysed by 2-hydroxy-6-oxonona-2,4-dienedioate hydrolase: Noca_2141.
Step 7: 2-Hydroxy-2,4-pentadienoate <=> 4-Hydroxy-2-oxopentanoate. 2-Hydroxy-2,4-pentadienoate + H2O <=> 4-Hydroxy-2-oxopentanoate (R02601, EC 4.2.1.80). Catalysed by 2-keto-4-pentenoate hydratase: Noca_1651, Noca_2151, Noca_2779.
Step 8: 4-Hydroxy-2-oxopentanoate <=> Acetaldehyde. Acetaldehyde + Pyruvate <=> 4-Hydroxy-2-oxopentanoate (R00750, EC 4.1.3.39). Catalysed by 4-hydroxy 2-oxovalerate aldolase: Noca_1649, Noca_2149.
Step 9: Acetaldehyde <=> Acetyl-CoA. Acetaldehyde + CoA + NAD+ <=> Acetyl-CoA + NADH + H+ (R00228, EC 1.2.1.10). Catalysed by acetaldehyde dehydrogenase: Noca_1650, Noca_2150.

## Reaction sequence 59 (genes listed for only part of it)
Step 1: D-Ribulose 1,5-bisphosphate <=> 2-Phosphoglycolate + 3-Phospho-D-glycerate. Reaction R03140. No gene is listed for this step.
Step 2: 2-Phosphoglycolate <=> Glycolate. Reaction R01334. No gene is listed for this step.
Step 3: Glycolate + Oxygen <=> Glyoxylate + Hydrogen peroxide (R00475, EC 1.1.3.15). Catalysed by glycolate dehydrogenase FAD-linked subunit: Noca_2155, Noca_3277.
Step 4: Hydrogen peroxide => Oxygen. 2 Hydrogen peroxide <=> Oxygen + 2 H2O (R00009, EC 1.11.1.6). Catalysed by catalase: Noca_4343.
Step 5: From the product of step 3: Glyoxylate + L-Glutamate <=> 2-Oxoglutarate + Glycine. Glycine + 2-Oxoglutarate <=> Glyoxylate + L-Glutamate (R00372, EC 2.6.1.44, 2.6.1.-). Catalysed by alanine-glyoxylate transaminase / serine-glyoxylate transaminase / serine-pyruvate transaminase: Noca_3274; 2-aminoadipate transaminase: Noca_4690.
  Alternative to step 5: Glyoxylate <=> Glycine. L-Alanine + Glyoxylate <=> Pyruvate + Glycine (R00369, EC 2.6.1.44, 2.6.1.-). Catalysed by alanine-glyoxylate transaminase / serine-glyoxylate transaminase / serine-pyruvate transaminase: Noca_3274; 2-aminoadipate transaminase: Noca_4690.
Step 6: Glycine <=> L-Serine. Reaction R00945 (Noca_2352), as in step 1 of reaction sequence 24.
Step 7: L-Serine + Glyoxylate <=> Hydroxypyruvate + Glycine. Reaction R00588 (Noca_3274), as in step 2 of reaction sequence 55.
Step 8: Hydroxypyruvate <=> D-Glycerate. Reaction R01388 or R01392. No gene is listed for this step.
Step 9: D-Glycerate <=> 3-Phospho-D-glycerate. Reaction R01514. No gene is listed for this step.
Step 10: From the product of step 7: Glycine <=> Ammonia. Reaction R01221 (Noca_2709, Noca_2304, Noca_3518, Noca_2307, Noca_2714), as in step 4 of reaction sequence 26.

## Reaction sequence 60 (genes listed for only part of it)
Step 1: Phenylacetic acid <=> Phenylacetyl-CoA. Reaction R02539. No gene is listed for this step.
Step 2: Phenylacetyl-CoA <=> 2-(1,2-Epoxy-1,2-dihydrophenyl)acetyl-CoA. Phenylacetyl-CoA + Oxygen + NADPH + H+ <=> 2-(1,2-Epoxy-1,2-dihydrophenyl)acetyl-CoA + H2O + NADP+ (R09838, EC 1.14.13.149). Catalysed by ring-1,2-phenylacetyl-CoA epoxidase subunit PaaA: Noca_3159; ring-1,2-phenylacetyl-CoA epoxidase subunit PaaB: Noca_3158; ring-1,2-phenylacetyl-CoA epoxidase subunit PaaC: Noca_3157; ring-1,2-phenylacetyl-CoA epoxidase subunit PaaD: Noca_3156; ring-1,2-phenylacetyl-CoA epoxidase subunit PaaE: Noca_3155.
Step 3: 2-(1,2-Epoxy-1,2-dihydrophenyl)acetyl-CoA <=> 2-Oxepin-2(3H)-ylideneacetyl-CoA (R09837, EC 5.3.3.18). Catalysed by 2-(1,2-epoxy-1,2-dihydrophenyl)acetyl-CoA isomerase: Noca_1205, Noca_4107, Noca_4110, Noca_4141.
Step 4: 2-Oxepin-2(3H)-ylideneacetyl-CoA <=> 3-Oxo-5,6-dehydrosuberyl-CoA semialdehyde. Reaction R09836. No gene is listed for this step.
Step 5: 3-Oxo-5,6-dehydrosuberyl-CoA semialdehyde <=> 3-Oxo-5,6-dehydrosuberyl-CoA. Reaction R09820. No gene is listed for this step.
Step 6: 3-Oxo-5,6-dehydrosuberyl-CoA <=> 5-Carboxy-2-pentenoyl-CoA. 3-Oxo-5,6-dehydrosuberyl-CoA + CoA <=> 5-Carboxy-2-pentenoyl-CoA + Acetyl-CoA (R09839, EC 2.3.1.223). Catalysed by 2-(1,2-epoxy-1,2-dihydrophenyl)acetyl-CoA isomerase: Noca_1205, Noca_4107, Noca_4110, Noca_4141.
Step 7: 5-Carboxy-2-pentenoyl-CoA <=> (3S)-3-Hydroxyadipyl-CoA. 5-Carboxy-2-pentenoyl-CoA + H2O <=> (3S)-3-Hydroxyadipyl-CoA (R06942, EC 4.2.1.17). Catalysed by enoyl-CoA hydratase: Noca_1521, Noca_1813; 3-hydroxyacyl-CoA dehydrogenase / enoyl-CoA hydratase / 3-hydroxybutyryl-CoA epimerase: Noca_4562.
Step 8: (3S)-3-Hydroxyadipyl-CoA <=> 3-Oxoadipyl-CoA. (3S)-3-Hydroxyadipyl-CoA + NAD+ <=> 3-Oxoadipyl-CoA + NADH + H+ (R06941, EC 1.1.1.157, 1.1.1.35). Catalysed by 3-hydroxybutyryl-CoA dehydrogenase: Noca_1784, Noca_4074, Noca_4294, Noca_4392; 3-hydroxyacyl-CoA dehydrogenase / enoyl-CoA hydratase / 3-hydroxybutyryl-CoA epimerase: Noca_4562.
Step 9: 3-Oxoadipyl-CoA <=> Succinyl-CoA. Succinyl-CoA + Acetyl-CoA <=> CoA + 3-Oxoadipyl-CoA (R00829, EC 2.3.1.16). Catalysed by acetyl-CoA acyltransferase: Noca_2853.

## Reaction sequence 61
Step 1: UDP <=> dUDP. Reaction R02018 (Noca_3811), as in step 7 of reaction sequence 47.
Step 2: dUDP <=> dUTP. Reaction R02331 (Noca_3466), as in step 8 of reaction sequence 47.
Step 3: dUTP <=> dUMP. dUTP + H2O <=> dUMP + Diphosphate (R02100, EC 3.6.1.23). Catalysed by dUTP diphosphatase: Noca_2908.
Step 4: dUMP <=> dTMP. dUMP + 5,10-Methylenetetrahydrofolate <=> Dihydrofolate + dTMP (R02101, EC 2.1.1.45). Catalysed by thymidylate synthase: Noca_2311.
Step 5: dTMP <=> dTDP. ATP + dTMP <=> ADP + dTDP (R02094, EC 2.7.4.9). Catalysed by dTMP kinase: Noca_0386.
Step 6: dTDP <=> dTTP. ATP + dTDP <=> ADP + dTTP (R02093, EC 2.7.4.6). Catalysed by nucleoside-diphosphate kinase: Noca_3466.

## Reaction sequence 62 (genes listed for only part of it)
Step 1: Sulfur-carrier protein <=> Adenylyl-[sulfur-carrier protein]. Reaction R07459. No gene is listed for this step.
Step 2: Adenylyl-[sulfur-carrier protein] <=> Thiocarboxy-[sulfur-carrier protein]. Reaction R07461. No gene is listed for this step.
Step 3: New starting compound: Glycine <=> Iminoglycine. Glycine + Oxygen <=> Iminoglycine + Hydrogen peroxide (R07463, EC 1.4.3.19). Catalysed by glycine oxidase: Noca_3405.
Step 4: 1-Deoxy-D-xylulose 5-phosphate + Iminoglycine + Thiocarboxy-[sulfur-carrier protein] <=> 2-[(2R,5Z)-2-Carboxy-4-methylthiazol-5(2H)-ylidene]ethyl phosphate. 1-Deoxy-D-xylulose 5-phosphate + Iminoglycine + Thiocarboxy-[sulfur-carrier protein] <=> 2-[(2R,5Z)-2-Carboxy-4-methylthiazol-5(2H)-ylidene]ethyl phosphate + Sulfur-carrier protein + 2 H2O (R10247, EC 2.8.1.10). Catalysed by thiazole synthase: Noca_3403.
Step 5: 2-[(2R,5Z)-2-Carboxy-4-methylthiazol-5(2H)-ylidene]ethyl phosphate <=> 2-(2-Carboxy-4-methylthiazol-5-yl)ethyl phosphate. Reaction R09977. No gene is listed for this step.
Step 6: New starting compound: Aminoimidazole ribotide <=> 4-Amino-2-methyl-5-(phosphooxymethyl)pyrimidine. Aminoimidazole ribotide + S-Adenosyl-L-methionine <=> 4-Amino-2-methyl-5-(phosphooxymethyl)pyrimidine + 5'-Deoxyadenosine + L-Methionine + Formate + CO (R03472, EC 4.1.99.17). Catalysed by phosphomethylpyrimidine synthase: Noca_3400.
Step 7: 4-Amino-2-methyl-5-(phosphooxymethyl)pyrimidine <=> 4-Amino-5-hydroxymethyl-2-methylpyrimidine diphosphate. ATP + 4-Amino-2-methyl-5-(phosphooxymethyl)pyrimidine <=> ADP + 4-Amino-5-hydroxymethyl-2-methylpyrimidine diphosphate (R04509, EC 2.7.4.7). Catalysed by hydroxymethylpyrimidine/phosphomethylpyrimidine kinase: Noca_3401.
Step 8: 4-Amino-5-hydroxymethyl-2-methylpyrimidine diphosphate + 2-(2-Carboxy-4-methylthiazol-5-yl)ethyl phosphate <=> Thiamin monophosphate. 4-Amino-5-hydroxymethyl-2-methylpyrimidine diphosphate + 2-(2-Carboxy-4-methylthiazol-5-yl)ethyl phosphate <=> Thiamin monophosphate + Diphosphate + CO2 (R10712, EC 2.5.1.3). Catalysed by thiamine-phosphate pyrophosphorylase: Noca_3402, Noca_3406.
Step 9: Thiamin monophosphate <=> Thiamin diphosphate. ATP + Thiamin monophosphate <=> ADP + Thiamin diphosphate (R00617, EC 2.7.4.16). Catalysed by thiamine-monophosphate kinase: Noca_3288.

## Reaction sequence 63 (genes listed for only part of it)
Step 1: Xanthine <=> Urate. Reaction R02103 (Noca_1636, Noca_1637), as in step 7 of reaction sequence 15.
Step 2: Urate <=> 5-Hydroxyisourate. Urate + Oxygen + H2O <=> 5-Hydroxyisourate + Hydrogen peroxide (R02106, EC 1.7.3.3). Catalysed by urate oxidase: Noca_1142.
Step 3: 5-Hydroxyisourate <=> 5-Hydroxy-2-oxo-4-ureido-2,5-dihydro-1H-imidazole-5-carboxylate. 5-Hydroxyisourate + H2O <=> 5-Hydroxy-2-oxo-4-ureido-2,5-dihydro-1H-imidazole-5-carboxylate (R06601, EC 3.5.2.17). Catalysed by 5-hydroxyisourate hydrolase: Noca_1143.
Step 4: 5-Hydroxy-2-oxo-4-ureido-2,5-dihydro-1H-imidazole-5-carboxylate <=> (S)-Allantoin. 5-Hydroxy-2-oxo-4-ureido-2,5-dihydro-1H-imidazole-5-carboxylate <=> (S)-Allantoin + CO2 (R06604, EC 4.1.1.97). Catalysed by 2-oxo-4-hydroxy-4-carboxy-5-ureidoimidazoline decarboxylase: Noca_1144.
Step 5: (S)-Allantoin <=> Allantoate. (S)-Allantoin + H2O <=> Allantoate (R02425, EC 3.5.2.5). Catalysed by allantoinase: Noca_4086.
Step 6: Allantoate <=> Urea. Reaction R02422. No gene is listed for this step.

## Reaction sequence 64 (genes listed for only part of it)
Step 1: D-Glucose 1-phosphate <=> ADP-glucose. ATP + D-Glucose 1-phosphate <=> Diphosphate + ADP-glucose (R00948, EC 2.7.7.27). Catalysed by glucose-1-phosphate adenylyltransferase: Noca_3717.
Step 2: ADP-glucose <=> Amylose. Reaction R02421. No gene is listed for this step.
Step 3: Amylose <=> Starch (R02110, EC 2.4.1.18). Catalysed by 1,4-alpha-glucan branching enzyme: Noca_1806.
Step 4: Starch <=> Maltodextrin. Starch + n H2O <=> (n+1) Maltodextrin (R11261, EC 3.2.1.68). Catalysed by isoamylase: Noca_0269.
Step 5: Maltodextrin <=> 1-alpha-D-[(1->4)-alpha-D-Glucosyl](n-1)-alpha-D-glucopyranoside (R01824, EC 5.4.99.15). Catalysed by (1->4)-alpha-D-glucan 1-alpha-D-glucosylmutase: Noca_0268.
Step 6: 1-alpha-D-[(1->4)-alpha-D-Glucosyl](n-1)-alpha-D-glucopyranoside <=> alpha,alpha-Trehalose. 1-alpha-D-[(1->4)-alpha-D-Glucosyl](n-1)-alpha-D-glucopyranoside + H2O <=> alpha,alpha-Trehalose + Maltodextrin (R11256, EC 3.2.1.141). Catalysed by maltooligosyltrehalose trehalohydrolase: Noca_0267.

## Reaction sequence 65 (genes listed for only part of it)
Step 1: L-Tryptophan <=> L-Formylkynurenine. L-Tryptophan + Oxygen <=> L-Formylkynurenine (R00678, EC 1.13.11.11). Catalysed by tryptophan 2,3-dioxygenase: Noca_1224.
Step 2: L-Formylkynurenine <=> L-Kynurenine. Reaction R01959. No gene is listed for this step.
Step 3: L-Kynurenine <=> 3-Hydroxy-L-kynurenine. Reaction R01960. No gene is listed for this step.
Step 4: 3-Hydroxy-L-kynurenine <=> 3-Hydroxyanthranilate. 3-Hydroxy-L-kynurenine + H2O <=> 3-Hydroxyanthranilate + L-Alanine (R02668, EC 3.7.1.3). Catalysed by kynureninase: Noca_3396.
Step 5: 3-Hydroxyanthranilate <=> 2-Amino-3-carboxymuconate semialdehyde. Reaction R02665. No gene is listed for this step.
Step 6: 2-Amino-3-carboxymuconate semialdehyde <=> Quinolinate. Quinolinate + H2O <=> 2-Amino-3-carboxymuconate semialdehyde (R04293). Non-enzymatic.
Step 7: Quinolinate <=> Nicotinate D-ribonucleotide. Reaction R03348 (Noca_0463), as in step 3 of reaction sequence 18.
Step 8: Nicotinate D-ribonucleotide <=> Deamino-NAD+. Reaction R03005 (Noca_1820), as in step 4 of reaction sequence 18.
Step 9: Deamino-NAD+ <=> NAD+. Reaction R00257 (Noca_2044), as in step 5 of reaction sequence 18.

## Reaction sequence 66 (genes listed for only part of it)
Step 1: Uracil <=> 5,6-Dihydrouracil. Reaction R00978 or R00977. No gene is listed for this step.
Step 2: 5,6-Dihydrouracil <=> 3-Ureidopropionate. 5,6-Dihydrouracil + H2O <=> 3-Ureidopropionate (R02269, EC 3.5.2.2). Catalysed by dihydropyrimidinase: Noca_1635.
Step 3: 3-Ureidopropionate <=> beta-Alanine. 3-Ureidopropionate + H2O <=> beta-Alanine + CO2 + Ammonia (R00905, EC 3.5.1.6). Catalysed by beta-ureidopropionase / N-carbamoyl-L-amino-acid hydrolase: Noca_4387.
Step 4: New starting compound: Thymine <=> (R)-5,6-Dihydrothymine. Reaction R01415 or R11026. No gene is listed for this step.
Step 5: (R)-5,6-Dihydrothymine <=> (R)-3-Ureidoisobutyrate. (R)-5,6-Dihydrothymine + H2O <=> (R)-3-Ureidoisobutyrate (R03055, EC 3.5.2.2). Catalysed by dihydropyrimidinase: Noca_1635.
Step 6: (R)-3-Ureidoisobutyrate <=> (R)-3-Amino-2-methylpropanoate. (R)-3-Ureidoisobutyrate + H2O <=> (R)-3-Amino-2-methylpropanoate + CO2 + Ammonia (R04666, EC 3.5.1.6). Catalysed by beta-ureidopropionase / N-carbamoyl-L-amino-acid hydrolase: Noca_4387.

## Reaction sequence 67 (genes listed for only part of it)
Step 1: L-Tyrosine <=> 3-(4-Hydroxyphenyl)pyruvate. L-Tyrosine + 2-Oxoglutarate <=> 3-(4-Hydroxyphenyl)pyruvate + L-Glutamate (R00734, EC 2.6.1.9). Catalysed by histidinol-phosphate aminotransferase: Noca_3044, Noca_4514.
Step 2: 3-(4-Hydroxyphenyl)pyruvate <=> Homogentisate. 3-(4-Hydroxyphenyl)pyruvate + Oxygen <=> Homogentisate + CO2 (R02521, EC 1.13.11.27). Catalysed by 4-hydroxyphenylpyruvate dioxygenase: Noca_1295.
Step 3: Homogentisate <=> 4-Maleylacetoacetate. Homogentisate + Oxygen <=> 4-Maleylacetoacetate (R02519, EC 1.13.11.5). Catalysed by homogentisate 1,2-dioxygenase: Noca_0657.
Step 4: 4-Maleylacetoacetate <=> 4-Fumarylacetoacetate. Reaction R03181. No gene is listed for this step.
Step 5: 4-Fumarylacetoacetate <=> Acetoacetate + Fumarate. Acetoacetate + Fumarate <=> 4-Fumarylacetoacetate + H2O (R01364, EC 3.7.1.2). Catalysed by fumarylacetoacetase: Noca_0655.

## Reaction sequence 68 (genes listed for only part of it)
Step 1: L-Valine <=> 3-Methyl-2-oxobutanoic acid. Reaction R01214 (Noca_2367, Noca_3367), as in step 5 of reaction sequence 4.
Step 2: 3-Methyl-2-oxobutanoic acid <=> 2-Dehydropantoate. 5,10-Methylenetetrahydrofolate + 3-Methyl-2-oxobutanoic acid + H2O <=> Tetrahydrofolate + 2-Dehydropantoate (R01226, EC 2.1.2.11). Catalysed by 3-methyl-2-oxobutanoate hydroxymethyltransferase: Noca_2042.
Step 3: 2-Dehydropantoate <=> (R)-Pantoate. Reaction R02472. No gene is listed for this step.
Step 4: New starting compound: L-Aspartate <=> beta-Alanine. L-Aspartate <=> beta-Alanine + CO2 (R00489, EC 4.1.1.11). Catalysed by aspartate 1-decarboxylase: Noca_0461.
Step 5: (R)-Pantoate + beta-Alanine <=> Pantothenate. ATP + (R)-Pantoate + beta-Alanine <=> AMP + Diphosphate + Pantothenate (R02473, EC 6.3.2.1). Catalysed by pantoate--beta-alanine ligase: Noca_0460.

## Reaction sequence 69
Step 1: GTP <=> (8S)-3',8-Cyclo-7,8-dihydroguanosine 5'-triphosphate. GTP + S-Adenosyl-L-methionine + Reduced acceptor <=> (8S)-3',8-Cyclo-7,8-dihydroguanosine 5'-triphosphate + 5'-Deoxyadenosine + L-Methionine + Acceptor (R09394, EC 4.1.99.22). Catalysed by GTP 3',8-cyclase: Noca_0574, Noca_2567.
Step 2: (8S)-3',8-Cyclo-7,8-dihydroguanosine 5'-triphosphate <=> Precursor Z. (8S)-3',8-Cyclo-7,8-dihydroguanosine 5'-triphosphate + H2O <=> Precursor Z + Diphosphate (R11372, EC 4.6.1.17). Catalysed by cyclic pyranopterin monophosphate synthase: Noca_0792.

The pathway described above: Metabolic pathways - Nocardioides sp. JS614
KEGG pathway nca01100
